AGORA2 Lactobacillus ruminis DSM 20403 NBRC 102161: CoA synthesis
Organism: Lactobacillus ruminis DSM 20403 NBRC 102161
7 reactions and 5 genes.
Reactions are grouped by the subsystem they have in other AGORA2 strains.

1. acyl-carrier protein synthase, EC 2.7.8.7
   apoprotein + Coenzyme A -> acyl carrier protein + proton + adenosine 3,5-bismonophosphate(4-)  (cytoplasm)
   Genes: LRU01S_RS07025

2. Pantothenate Kinase, EC 2.7.1.33
   ATP + (R)-Pantothenate -> D-4-Phosphopantothenate + ADP + proton  (cytoplasm)
   Genes: LRU01S_RS08880

3. Phosphopantothenate-Cysteine Ligase, EC 6.3.2.-, 6.3.2.5
   D-4-Phosphopantothenate + ATP + L-cysteine -> N-((R)-4-Phosphopantothenoyl)-L-cysteine + AMP + proton + Diphosphate  (cytoplasm)
   Genes: LRU01S_RS00720

4. Phosphopantothenoylcysteine Decarboxylase, EC 4.1.1.36
   N-((R)-4-Phosphopantothenoyl)-L-cysteine + proton -> Carbon dioxide + Pantetheine 4-phosphate  (cytoplasm)
   Genes: LRU01S_RS00720 and LRU01S_RS00720

5. Phosphopantetheine Adenylyltransferase (Ec 2.7.7.3)
   ATP + proton + Pantetheine 4-phosphate -> Dephospho-CoA + Diphosphate  (cytoplasm)
   Genes: LRU01S_RS05685

6. Dephospho Coenzyme A Kinase, EC 2.7.1.24
   ATP + Dephospho-CoA -> ADP + Coenzyme A + proton  (cytoplasm)
   Genes: LRU01S_RS00450

7. (R)-4-Phosphopantothenate:L-Cysteine Ligase Ec:6.3.2.5
   D-4-Phosphopantothenate + CTP + L-cysteine -> N-((R)-4-Phosphopantothenoyl)-L-cysteine + CMP + proton + Diphosphate  (cytoplasm)
   Genes: LRU01S_RS00720

Genes: LRU01S_RS07025, LRU01S_RS00450, LRU01S_RS08880, LRU01S_RS00720, LRU01S_RS05685